Pantothenate and CoA biosynthesis in Bartonella henselae
Subsystem of 38323.36 (emmamglass/PATHGENN), a genome-scale metabolic model of Bartonella henselae. It holds 14 reactions and 11 genes.
The model file names no subsystems; reactions are grouped by the subsystem or pathway that their identifiers have in BiGG, VMH, KEGG or MetaCyc, so a group may be only a fragment of its pathway.
Gene identifiers with a prefix, such as bhe:BH02050, appear to be sequence matches in KEGG and can belong to other species.

1. ATP:pantothenate 4'-phosphotransferase (rxn02128_c), EC 2.7.1.33, 2.7.1.34
   Pantetheine + ATP <-> Phosphopantetheine + ADP + H+  (cytosol)
   Genes: bhe:BH02050

2. Dephospho-CoA nucleotidohydrolase (rxn02176_c), EC 3.6.1.9
   Dephospho-CoA + H2O <-> Phosphopantetheine + AMP + 2 H+  (cytosol)
   Genes: bhe:BH07410

3. Pantetheine-Phosphate Adenylyltransferase (rxn32643_c), EC 2.7.7.3
   ATP + Phosphopantetheine -> PPi + Dephospho-CoA  (cytosol)
   Genes: bhn:PRJBM_00980

4. Dephospho-Coa Kinase (rxn33067_c), EC 2.7.1.24
   ATP + Dephospho-CoA -> ADP + CoA + H+  (cytosol)
   Genes: bhe:BH00040

5. ATP:pantothenate 4'-phosphotransferase (rxn03047_c), EC 2.7.1.33
   N-Pantothenoylcysteine + ATP <-> ADP + H+ + (R)-4'-Phosphopantothenoyl-L-cysteine  (cytosol)
   Genes: bhe:BH02050

6. N-[(R)-4'-Phosphopantothenoyl]-L-cysteine carboxy-lyase (rxn02341_c), EC 4.1.1.36
   (R)-4'-Phosphopantothenoyl-L-cysteine + H+ -> CO2 + Phosphopantetheine  (cytosol)
   Genes: bhe:BH00380

7. Acetolactate Synthase (rxn33164_c), EC 2.2.1.6
   2 Pyruvate + H+ -> CO2 + ALCTT  (cytosol)
   Genes: bhn:PRJBM_01055

8. 2,3-Dihydroxy-3-Methylbutanoate:Nadp+ Oxidoreductase (Isomerizing) (rxn33637_c), EC 1.1.1.86
   ALCTT + NADPH + H+ <-> NADP + 2,3-Dihydroxy-isovalerate  (cytosol)
   Genes: bhe:BH10890

9. 2,3-Dihydroxy-3-methylbutanoate hydro-lyase (rxn32553_c), EC 4.2.1.9
   2,3-Dihydroxy-isovalerate -> H2O + 3-Methyl-2-oxobutanoate  (cytosol)
   Genes: bhe:BH00980 or bals:HWV54_04405

10. 3-CH3-2-OXOBUTANOATE-OH-CH3-XFER-RXN (rxn30578_c), EC 2.1.2.11
   3-Methyl-2-oxobutanoate + H2O + 5-10-Methylenetetrahydrofolate <-> 2-Dehydropantoate + Tetrahydrofolate  (cytosol)
   Genes: bhe:BH05130

11. CoA:apo-[acyl-carrier-protein] pantetheinephosphotransferase (rxn06023_c), EC 2.7.8.-, 2.7.8.7
   apo-ACP + CoA <-> Adenosine 3-5-bisphosphate + ACP  (cytosol)
   Genes: bhe:BH05070

12. ATP:pantothenate 4-phosphotransferase (R03018_c)
   PAN [extracellular] + H2O [cytosol] + ATP [cytosol] -> ADP [cytosol] + Phosphate [cytosol] + H+ [cytosol] + PAN [cytosol]

13. ATP:pantothenate 4'-phosphotransferase (rxn12510_c), EC 2.7.1.33
   PAN + ATP <-> ADP + H+ + 4-phosphopantothenate  (cytosol)
   Genes: bhe:BH02050

14. (R)-4'-Phosphopantothenate:L-Cysteine Ligase (rxn09177_c), EC 6.3.2.5
   4-phosphopantothenate + CTP + L-Cysteine -> PPi + CMP + 2 H+ + (R)-4'-Phosphopantothenoyl-L-cysteine  (cytosol)
   Genes: bhe:BH00380